Reactions with no subsystem in Photorhabdus laumondii subsp. laumondii TTO1 (part 3 of 3)
Subsystem of Photorhabdus luminescens subsp. laumondii TTO1 (ModelSEED/ProjectNotebooks), a genome-scale metabolic model of Photorhabdus laumondii subsp. laumondii TTO1. It holds 366 reactions and 234 genes.

reaction | equation | compartment | EC | gene rule | PMID
rxn08822: Lysophospholipase L2 (2-acylglycerophosphotidate, n-C18:0) | H2O + 2-octadecanoyl-sn-glycerol 3-phosphate ⇌ Glycerol-3-phosphate + H+ + ocdca | cytosol | 3.1.1.5 | peg_4404 | -
rxn08818: Lysophospholipase L2 (2-acylglycerophosphotidate, n-C14:0) | H2O + 2-tetradecanoyl-sn-glycerol 3-phosphate ⇌ Glycerol-3-phosphate + H+ + Myristic acid | cytosol | 3.1.1.5 | peg_4404 | -
rxn08817: Lysophospholipase L2 (2-acylglycerophosphotidate, n-C12:0) | 2-dodecanoyl-sn-glycerol 3-phosphate + H2O ⇌ Glycerol-3-phosphate + H+ + ddca | cytosol | 3.1.1.5 | peg_4404 | -
rxn08819: Lysophospholipase L2 (2-acylglycerophosphotidate, n-C14:1) | 2-tetradec-7-enoyl-sn-glycerol 3-phosphate + H2O ⇌ Glycerol-3-phosphate + H+ + tetradecenoate | cytosol | 3.1.1.5 | peg_4404 | -
rxn08840: Lysophospholipase L2 (2-acylglycerophosphoethanolamine, n-C14:1) | 2-Acyl-sn-glycero-3-phosphoethanolamine tetradec-7-enoyl + H2O ⇌ H+ + tetradecenoate + Glycerophosphoethanolamine | cytosol | 3.1.1.5 | peg_4404 | -
rxn10372: Lysophospholipase L2 (2-acylglycerophosphoethanolamine, n-C18:0) | 2-Acyl-sn-glycero-3-phosphoethanolamine (n-C18:0) + H2O ⇌ H+ + Glycerophosphoethanolamine + ocdca_C18H35O2 | cytosol | - | peg_4404 | -
rxn08838: Lysophospholipase L2 (2-acylglycerophosphoethanolamine, n-C12:0) | 2-Acyl-sn-glycero-3-phosphoethanolamine dodecanoyl + H2O ⇌ H+ + Glycerophosphoethanolamine + ddca | cytosol | 3.1.1.5 | peg_4404 | -
rxn08839: Lysophospholipase L2 (2-acylglycerophosphoethanolamine, n-C14:0) | 2-Acyl-sn-glycero-3-phosphoethanolamine tetradecanoyl + H2O ⇌ H+ + Glycerophosphoethanolamine + Myristic acid | cytosol | 3.1.1.5 | peg_4404 | -
rxn08841: Lysophospholipase L2 (2-acylglycerophosphoethanolamine, n-C16:0) | 2-Acyl-sn-glycero-3-phosphoethanolamine (n-C16:0) + H2O ⇌ H+ + Palmitate + Glycerophosphoethanolamine | cytosol | 3.1.1.5 | peg_4404 | -
rxn08848: Lysophospholipase L2 (2-acylglycerophosphoglycerol, n-C16:0) | H2O + 2-Acyl-sn-glycero-3-phosphoglycerol hexadecanoyl ⇌ H+ + Palmitate + Glycerophosphoglycerol | cytosol | 3.1.1.5 | peg_4404 | -
rxn08813: Lysophospholipase L1 (2-acylglycerophosphoglycerol, n-C16:0) (periplasm) | 1-Acyl-sn-glycero-3-phosphoglycerol hexadecanoyl + H2O ⇌ H+ + Palmitate + Glycerophosphoglycerol | cytosol | 3.1.1.5 | peg_4404 | -
rxn08806: Lysophospholipase L1 (2-acylglycerophosphoethanolamine, n-C16:0) (periplasm) | H2O + 1-Acyl-sn-glycero-3-phosphoethanolamine hexadecanoyl ⇌ H+ + Palmitate + Glycerophosphoethanolamine | cytosol | 3.1.1.5 | peg_4404 | -
rxn08843: Lysophospholipase L2 (2-acylglycerophosphoethanolamine, n-C18:0) | 2-Acyl-sn-glycero-3-phosphoethanolamine (n-C18:0) + H2O ⇌ H+ + ocdca + Glycerophosphoethanolamine | cytosol | 3.1.1.5 | peg_4404 | -
rxn08842: Lysophospholipase L2 (2-acylglycerophosphoethanolamine, n-C16:1) | 2-Acyl-sn-glycero-3-phosphoethanolamine hexadec-9-enoyl + H2O ⇌ H+ + Glycerophosphoethanolamine + hexadecenoate | cytosol | 3.1.1.5 | peg_4404 | -
rxn08844: Lysophospholipase L2 (2-acylglycerophosphoethanolamine, n-C18:1) | 2-Acyl-sn-glycero-3-phosphoethanolamine octadec-11-enoyl + H2O ⇌ H+ + octadecenoate + Glycerophosphoethanolamine | cytosol | 3.1.1.5 | peg_4404 | -
rxn08805: Lysophospholipase L1 (2-acylglycerophosphoethanolamine, n-C14:1) (periplasm) | H2O + 1-Acyl-sn-glycero-3-phosphoethanolamine tetradec-7-enoyl ⇌ H+ + tetradecenoate + Glycerophosphoethanolamine | cytosol | 3.1.1.5 | peg_4404 | -
rxn08804: Lysophospholipase L1 (2-acylglycerophosphoethanolamine, n-C14:0) (periplasm) | H2O + 1-Acyl-sn-glycero-3-phosphoethanolamine tetradecanoyl ⇌ H+ + Glycerophosphoethanolamine + Myristic acid | cytosol | 3.1.1.5 | peg_4404 | -
rxn08807: Lysophospholipase L1 (2-acylglycerophosphoethanolamine, n-C16:1) (periplasm) | 1-Acyl-sn-glycero-3-phosphoethanolamine hexadec-9-enoyl + H2O ⇌ H+ + Glycerophosphoethanolamine + hexadecenoate | cytosol | 3.1.1.5 | peg_4404 | -
rxn08803: Lysophospholipase L1 (2-acylglycerophosphoethanolamine, n-C12:0) (periplasm) | H2O + 1-Acyl-sn-glycero-3-phosphoethanolamine dodecanoyl ⇌ H+ + Glycerophosphoethanolamine + ddca | cytosol | 3.1.1.5 | peg_4404 | -
rxn08809: Lysophospholipase L1 (2-acylglycerophosphoethanolamine, n-C18:1) (periplasm) | H2O + L-2-Lysophosphatidylethanolamine ⇌ H+ + octadecenoate + Glycerophosphoethanolamine | cytosol | 3.1.1.5 | peg_4404 | -
rxn09448: fatty-acid--CoA ligase (octadecenoate) | H+ + octadecenoate + ATP + CoA → Octadecenoyl-CoA + AMP + PPi | cytosol | - | peg_4299 or peg_729 or peg_2018 or peg_3503 | -
rxn08851: Lysophospholipase L2 (2-acylglycerophosphoglycerol, n-C18:1) | H2O + 2-Acyl-sn-glycero-3-phosphoglycerol octadec-11-enoyl ⇌ H+ + octadecenoate + Glycerophosphoglycerol | cytosol | 3.1.1.5 | peg_4404 | -
rxn10373: Lysophospholipase L2 (2-acylglycerophosphoglycerol, n-C18:0) | H2O + 2-Acyl-sn-glycero-3-phosphoglycerol octadecanoyl ⇌ H+ + Glycerophosphoglycerol + ocdca_C18H35O2 | cytosol | - | peg_4404 | -
rxn10370: Lysophospholipase L1 (2-acylglycerophosphoglycerol, n-C18:0) (periplasm) | H2O + 1-Acyl-sn-glycero-3-phosphoglycerol octadecanoyl ⇌ H+ + Glycerophosphoglycerol + ocdca_C18H35O2 | cytosol | - | peg_4404 | -
rxn08850: Lysophospholipase L2 (2-acylglycerophosphoglycerol, n-C18:0) | H2O + 2-Acyl-sn-glycero-3-phosphoglycerol octadecanoyl ⇌ H+ + Glycerophosphoglycerol + ocdca | cytosol | 3.1.1.5 | peg_4404 | -
rxn08815: Lysophospholipase L1 (2-acylglycerophosphoglycerol, n-C18:0) (periplasm) | H2O + 1-Acyl-sn-glycero-3-phosphoglycerol octadecanoyl ⇌ H+ + Glycerophosphoglycerol + ocdca | cytosol | 3.1.1.5 | peg_4404 | -
rxn08849: Lysophospholipase L2 (2-acylglycerophosphoglycerol, n-C16:1) | H2O + 2-Acyl-sn-glycero-3-phosphoglycerol hexadec-9-enoyl ⇌ H+ + Glycerophosphoglycerol + hexadecenoate | cytosol | 3.1.1.5 | peg_4404 | -
rxn08845: Lysophospholipase L2 (2-acylglycerophosphoglycerol, n-C12:0) | H2O + 2-Acyl-sn-glycero-3-phosphoglycerol dodecanoyl ⇌ H+ + Glycerophosphoglycerol + ddca | cytosol | 3.1.1.5 | peg_4404 | -
rxn08810: Lysophospholipase L1 (2-acylglycerophosphoglycerol, n-C12:0) (periplasm) | H2O + 1-Acyl-sn-glycero-3-phosphoglycerol dodecanoyl ⇌ H+ + Glycerophosphoglycerol + ddca | cytosol | 3.1.1.5 | peg_4404 | -
rxn08847: Lysophospholipase L2 (2-acylglycerophosphoglycerol, n-C14:1) | H2O + 2-Acyl-sn-glycero-3-phosphoglycerol tetradec-7-enoyl ⇌ H+ + tetradecenoate + Glycerophosphoglycerol | cytosol | 3.1.1.5 | peg_4404 | -
rxn08846: Lysophospholipase L2 (2-acylglycerophosphoglycerol, n-C14:0) | 2-Acyl-sn-glycero-3-phosphoglycerol tetradecanoyl + H2O ⇌ H+ + Glycerophosphoglycerol + Myristic acid | cytosol | 3.1.1.5 | peg_4404 | -
rxn08816: Lysophospholipase L1 (2-acylglycerophosphoglycerol, n-C18:1) (periplasm) | H2O + 1-Acyl-sn-glycero-3-phosphoglycerol octadec-11-enoyl ⇌ H+ + octadecenoate + Glycerophosphoglycerol | cytosol | 3.1.1.5 | peg_4404 | -
rxn08812: Lysophospholipase L1 (2-acylglycerophosphoglycerol, n-C14:1) (periplasm) | 1-Acyl-sn-glycero-3-phosphoglycerol tetradec-7-enoyl + H2O ⇌ H+ + tetradecenoate + Glycerophosphoglycerol | cytosol | 3.1.1.5 | peg_4404 | -
rxn08811: Lysophospholipase L1 (2-acylglycerophosphoglycerol, n-C14:0) (periplasm) | H2O + 1-Acyl-sn-glycero-3-phosphoglycerol tetradecanoyl ⇌ H+ + Glycerophosphoglycerol + Myristic acid | cytosol | 3.1.1.5 | peg_4404 | -
rxn08814: Lysophospholipase L1 (2-acylglycerophosphoglycerol, n-C16:1) (periplasm) | H2O + 1-Acyl-sn-glycero-3-phosphoglycerol hexadec-9-enoyl ⇌ H+ + Glycerophosphoglycerol + hexadecenoate | cytosol | 3.1.1.5 | peg_4404 | -
rxn09450: fatty-acid--CoA ligase (hexadecenoate), peroxisomal | H+ + ATP + CoA + hexadecenoate → Hexadecenoyl-CoA + AMP + PPi | cytosol | - | peg_4299 or peg_729 or peg_2018 or peg_3503 | -
rxn10369: Lysophospholipase L1 (2-acylglycerophosphoethanolamine, n-C18:0) (periplasm) | H+ + H2O + L-2-Lysophosphatidylethanolamine → Glycerophosphoethanolamine + ocdca_C18H35O2 | cytosol | - | peg_4404 | -
rxn10126: succinate dehyrdogenase | FADH2 + Ubiquinone-8 → FAD + Ubiquinol-8 | cytosol | - | peg_1351 or peg_1350 or peg_1349 or peg_1348 or peg_3937 or peg_3938 | -
rxn10314: anteisopentadecanoyl-lipoteichoic acid synthesis (n=24), linked, N-acetylglucosamine substituted | 24 UDP-N-acetylglucosamine + Anteisopentadecanoyllipoteichoic acid (n=24), linked, unsubstituted ⇌ 24 UDP + Anteisopentadecanoyllipoteichoic acid (n=24), linked, N-acetyl-D-glucosamine | cytosol | 2.7.8.- | peg_4447 | -
rxn10313: isopentadecanoyl-lipoteichoic acid synthesis (n=24), linked, N-acetylglucosamine substituted | Isopentadecanoyllipoteichoic acid (n=24), linked, unsubstituted + 24 UDP-N-acetylglucosamine ⇌ 24 UDP + Isopentadecanoyllipoteichoic acid (n=24), linked, N-acetyl-D-glucosamine | cytosol | 2.7.8.- | peg_4447 | -
rxn10312: isotetradecanoyl-lipoteichoic acid synthesis (n=24), linked, N-acetylglucosamine substituted | Isotetradecanoyllipoteichoic acid (n=24), linked, unsubstituted + 24 UDP-N-acetylglucosamine ⇌ Isotetradecanoyllipoteichoic acid (n=24), linked, N-acetyl-D-glucosamine + 24 UDP | cytosol | 2.7.8.- | peg_4447 | -
rxn10311: anteisoheptadecanoyl-lipoteichoic acid synthesis (n=24), linked, N-acetylglucosamine substituted | 24 UDP-N-acetylglucosamine + Anteisoheptadecanoyllipoteichoic acid (n=24), linked, unsubstituted ⇌ Anteisoheptadecanoyllipoteichoic acid (n=24), linked, N-acetyl-D-glucosamine + 24 UDP | cytosol | 2.7.8.- | peg_4447 | -
rxn10310: isoheptadecanoyl-lipoteichoic acid synthesis (n=24), linked, N-acetylglucosamine substituted | 24 UDP-N-acetylglucosamine + Isoheptadecanoyllipoteichoic acid (n=24), linked, unsubstituted ⇌ 24 UDP + Isoheptadecanoyllipoteichoic acid (n=24), linked, N-acetyl-D-glucosamine | cytosol | 2.7.8.- | peg_4447 | -
rxn09562: guanylate kinase (GMP:dATP) | dATP + GMP ⇌ GDP + dADP | cytosol | - | peg_261 | -
rxn10319: isoheptadecanoyl-lipoteichoic acid synthesis (n=24), unlinked, D-alanine substituted | 24 D-Alanine + Isoheptadecanoyllipoteichoic acid (n=24), linked, unsubstituted + 24 ATP → Isoheptadecanoyllipoteichoic acid (n=24), linked, D-alanine substituted + 24 AMP + 24 PPi | cytosol | - | peg_4178 | -
rxn10318: stearoyl-lipoteichoic acid synthesis (n=24), unlinked, D-alanine substituted | 24 D-Alanine + Stearoyllipoteichoic acid (n=24), linked, unsubstituted + 24 ATP → Stearoyllipoteichoic acid (n=24), linked, D-alanine substituted + 24 AMP + 24 PPi | cytosol | - | peg_4178 | -
rxn10317: myristoyl-lipoteichoic acid synthesis (n=24), unlinked, D-alanine substituted | 24 D-Alanine + 24 ATP + Myristoyllipoteichoic acid (n=24), linked, unsubstituted → 2 H+ + Myristoyllipoteichoic acid (n=24), linked, D-alanine substituted + 24 AMP + 24 PPi | cytosol | - | peg_4178 | -
rxn10316: palmitoyl-lipoteichoic acid synthesis (n=24), unlinked, D-alanine substituted | 24 D-Alanine + Palmitoyllipoteichoic acid (n=24), linked, unsubstituted + 24 ATP → 24 AMP + Palmitoyllipoteichoic acid (n=24), linked, D-alanine substituted + 24 PPi | cytosol | - | peg_4178 | -
rxn10315: isohexadecanoyl-lipoteichoic acid synthesis (n=24), linked, N-acetylglucosamine substituted | 24 UDP-N-acetylglucosamine + Isohexadecanoyllipoteichoic acid (n=24), linked, unsubstituted ⇌ 24 UDP + Isohexadecanoyllipoteichoic acid (n=24), linked, N-acetyl-D-glucosamine | cytosol | 2.7.8.- | peg_4447 | -
rxn10309: stearoyl-lipoteichoic acid synthesis (n=24), linked, N-acetylglucosamine substituted | Stearoyllipoteichoic acid (n=24), linked, unsubstituted + 24 UDP-N-acetylglucosamine ⇌ 24 UDP + Stearoyllipoteichoic acid (n=24), linked, N-acetyl-D-glucosamine | cytosol | 2.7.8.- | peg_4447 | -
rxn10308: myristoyl-lipoteichoic acid synthesis (n=24), linked, N-acetylglucosamine substituted | 24 UDP-N-acetylglucosamine + Myristoyllipoteichoic acid (n=24), linked, unsubstituted ⇌ Myristoyllipoteichoic acid (n=24), linked, N-acetyl-D-glucosamine + 24 UDP | cytosol | 2.7.8.- | peg_4447 | -
rxn10307: palmitoyl-lipoteichoic acid synthesis (n=24), linked, N-acetylglucosamine substituted | Palmitoyllipoteichoic acid (n=24), linked, unsubstituted + 24 UDP-N-acetylglucosamine ⇌ Palmitoyllipoteichoic acid (n=24), linked, N-acetyl-D-glucosamine + 24 UDP | cytosol | 2.7.8.- | peg_4447 | -
rxn10324: isohexadecanoyl-lipoteichoic acid synthesis (n=24), unlinked, D-alanine substituted | 24 D-Alanine + 24 ATP + Isohexadecanoyllipoteichoic acid (n=24), linked, unsubstituted → Isohexadecanoyllipoteichoic acid (n=24), linked, D-alanine substituted + 24 AMP + 24 PPi | cytosol | - | peg_4178 | -
rxn10323: anteisopentadecanoyl-lipoteichoic acid synthesis (n=24), unlinked, D-alanine substituted | 24 D-Alanine + H+ + 24 ATP + Anteisopentadecanoyllipoteichoic acid (n=24), linked, unsubstituted → Anteisopentadecanoyllipoteichoic acid (n=24), linked, D-alanine substituted + 24 AMP + 24 PPi | cytosol | - | peg_4178 | -
rxn10322: isopentadecanoyl-lipoteichoic acid synthesis (n=24), unlinked, D-alanine substituted | 24 D-Alanine + Isopentadecanoyllipoteichoic acid (n=24), linked, unsubstituted + 24 ATP → 24 AMP + 24 PPi + Isopentadecanoyllipoteichoic acid (n=24), linked, D-alanine substituted | cytosol | - | peg_4178 | -
rxn10321: isotetradecanoyl-lipoteichoic acid synthesis (n=24), unlinked, D-alanine substituted | 24 D-Alanine + Isotetradecanoyllipoteichoic acid (n=24), linked, unsubstituted + 24 ATP → 24 AMP + 24 PPi + Isotetradecanoyllipoteichoic acid (n=24), linked, D-alanine substituted | cytosol | - | peg_4178 | -
rxn10320: anteisoheptadecanoyl-lipoteichoic acid synthesis (n=24), unlinked, D-alanine substituted | 24 D-Alanine + 24 ATP + Anteisoheptadecanoyllipoteichoic acid (n=24), linked, unsubstituted → 24 AMP + 24 PPi + Anteisoheptadecanoyllipoteichoic acid (n=24), linked, D-alanine substituted | cytosol | - | peg_4178 | -
rxn01480: 3-Hydroxy-2-methylpropanoate:NAD+ oxidoreductase | 3-Hydroxyisobutyrate + NAD ⇌ H+ + NADH + 3-Oxo-2-methylpropanoate | cytosol | 1.1.1.31 | peg_4198 or peg_3053 | -
rxn00671: 2-Methyl-3-oxopropanoate:NAD+ oxidoreductase (CoA-propanoylating) | 3-Oxo-2-methylpropanoate + CoA + NAD ⇌ Propionyl-CoA + NADH + CO2 | cytosol | 1.2.1.27 | peg_1708 | -
rxn01241: Dihydrolipoamide:NAD+ oxidoreductase | Dihydrolipoamide + NAD ⇌ H+ + NADH + Lipoamide | cytosol | 1.8.1.4 | peg_3457 | -
rxn10191: D-alanine-poly(phosphoribitol) ligase | 45 D-Alanine + 45 ATP + Prenol-45n teichoic acid → Prenol-45n teichoic acid-alanine substituted + 45 AMP + 45 PPi | cytosol | 6.1.1.13 | peg_4178 and peg_4179 and peg_4180 | -
rxn03892: PPTT | pendp + Isopentenyldiphosphate → all-trans-Hexaprenyl diphosphate + PPi | cytosol | 2.5.1.-, 2.5.1.33 | peg_4330 or peg_4135 or peg_3713 | -
rxn03891: trans-hexaprenyltranstransferase | all-trans-Hexaprenyl diphosphate + Isopentenyldiphosphate → all-trans-Heptaprenyl diphosphate + PPi | cytosol | 2.5.1.-, 2.5.1.30 | peg_4330 or peg_4135 or peg_3713 | -
rxn12008 | Isopentenyldiphosphate + all-trans-Heptaprenyl diphosphate → Farnesylfarnesylgeraniol + PPi | cytosol | 2.5.1.- | peg_4330 or peg_4135 or peg_3713 | -
rxn00137: Adenosine 3',5'-bisphosphate 3'(2')-phosphohydrolase | Adenosine 3-5-bisphosphate + H2O → H+ + AMP + Phosphate | cytosol | 3.1.3.7 | peg_4346 | -
rxn03406: Undecaprenyl-diphospho-N-acetylmuramoyl-(N-acetylglucosamine)- | NH3 + ATP + Undecaprenyl-diphospho-N-acetylmuramoyl-(N-acetylglucosamine)-L-alanyl-D-glutamyl-L-lysyl-D-alanyl-D-alanine → H+ + ADP + Undecaprenyl-diphospho-N-acetylmuramoyl-(N-acetylglucosamine)-L-alanyl-D-glutaminyl-L-lysyl-D-alanyl-D-alanine + Phosphate | cytosol | 6.3.1.2 | peg_224 | -
rxn03409: Undecaprenyl-diphospho-N-acetylmuramoyl-(N-acetylglucosamine)- | Undecaprenyl-diphospho-N-acetylmuramoyl--N-acetylglucosamine-L-ala-D-glu-meso-2-6-diaminopimeloyl-D-ala-D-ala + NH3 + ATP → H+ + ADP + Undecaprenyl-diphospho-N-acetylmuramoyl-(N-acetylglucosamine)-L-alanyl-D-glutaminyl-meso-2,6-diaminopimeloyl-D-alanyl-D-alanine + Phosphate | cytosol | 6.3.1.2 | peg_224 | -
rxn08708: LPS heptose kinase I (LPS core synthesis) | ATP + heptosyl-heptosyl-kdo2-lipidA ⇌ ADP + phospho-heptosyl-heptosyl-kdo2-lipidA | cytosol | - | INITIAL | -
rxn08712: heptosyltransferase III (LPS core synthesis) | ADP-L-glycero-D-manno-heptose + phospho-heptosyl-heptosyl-kdo2-lipidA ⇌ ADP + heptosyl-phospho-heptosyl-heptosyl-kdo2-lipidA | cytosol | - | peg_4630 | -
rxn08709: LPS heptose kinase II (LPS core synthesis) | ATP + heptosyl-phospho-heptosyl-heptosyl-kdo2-lipidA ⇌ ADP + phospho-heptosyl-phospho-heptosyl-heptosyl-kdo2-lipidA | cytosol | - | INITIAL | -
rxn08954: 3-deoxy-D-manno-octulosonic acid transferase III (LPS core biosynthesis) | CMP-KDO + phospho-heptosyl-phospho-heptosyl-heptosyl-kdo2-lipidA ⇌ CMP + kdo-phospho-heptosyl-phospho-heptosyl-heptosyl-kdo2-lipidA | cytosol | - | peg_1905 | -
rxn09225: rhamnosyltransferase I (LPS core biosynthesis) | dTDP-rhamnose + kdo-phospho-heptosyl-phospho-heptosyl-heptosyl-kdo2-lipidA ⇌ dTDP + inner core oligosaccharide lipid A | cytosol | - | INITIAL | -
rxn10060: NAD kinase (dTTP) | TTP + NAD ⇌ dTDP + NADP | cytosol | 2.7.1.23 | peg_3215 | -
rxn08618: glucosyltransferase I (LPS core synthesis) | UDP-glucose + inner core oligosaccharide lipid A ⇌ UDP + glucosyl-inner core oligosaccharide lipid A | cytosol | - | peg_4629 | -
rxn08583: galactosyltransferase I (LPS core synthesis) | UDP-glucose + glucosyl-inner core oligosaccharide lipid A ⇌ UDP + galactosyl-glucosyl-inner core oligosaccharide lipid A | cytosol | - | INITIAL | -
rxn08619: glucosyltransferase II (LPS core synthesis) | UDP-glucose + galactosyl-glucosyl-inner core oligosaccharide lipid A ⇌ UDP + glucosyl-galactosyl-glucosyl-inner core oligosaccharide lipid A | cytosol | - | INITIAL | -
rxn08620: glucosyltransferase III (LPS core synthesis) | UDP-glucose + glucosyl-galactosyl-glucosyl-inner core oligosaccharide lipid A ⇌ UDP + glucosyl-glucosyl-galactosyl-glucosyl-inner core oligosaccharide lipid A | cytosol | - | INITIAL | -
rxn08713: heptosyltransferase IV (LPS core synthesis) | ADP-L-glycero-D-manno-heptose + glucosyl-glucosyl-galactosyl-glucosyl-inner core oligosaccharide lipid A ⇌ ADP + core oligosaccharide lipid A | cytosol | - | INITIAL | -
rxn06526: NADPH:protein-disulfide oxidoreductase | NADP + Protein dithiol ⇌ H+ + NADPH + Protein disulfide | cytosol | 1.8.1.8 | peg_3952 | -
rxn05460: 3-Oxooctodecanoyl-ACP:malonyl-[acyl-carrier-protein] C-acyltransferase (decarboxylating) | H+ + hexadecanoyl-acp + Malonyl-acyl-carrierprotein- → 3-Oxooctodecanoyl-ACP + CO2 + ACP | cytosol | 2.3.1.0 | peg_2099 or peg_2693 or peg_2689 or peg_4461 or peg_3997 or peg_722 | -
rxn05461: 3-Hydroxyoctodecanoyl-ACP:NADP+ oxidoreductase | H+ + 3-Oxooctodecanoyl-ACP + NADPH ⇌ 3-Hydroxyoctodecanoyl-ACP + NADP | cytosol | 1.1.1.0 | peg_2691 or peg_4463 or peg_1456 | -
rxn05462: trans-Octodec-2-enoyl-ACP hydro-lyase | 3-Hydroxyoctodecanoyl-ACP ⇌ trans-Octodec-2-enoyl-ACP + H2O | cytosol | 4.2.1.0 | peg_652 | -
rxn05464: trans-Octodec-2-enoyl-ACP:NAD+ oxidoreductase (A-specific) | H+ + trans-Octodec-2-enoyl-ACP + NADH → Octodecanoyl-ACP + NAD | cytosol | 1.3.1.0 | peg_2451 or peg_2214 | -
rxn04133 | 5-Hydroxyisourate + H2O → (S)(+)-Allantoin_C4H6N4O3 + CO2 | cytosol | - | none (spontaneous) | -
rxn04132 | 5-Hydroxyisourate + H2O → CO2 + (R)-Allantoin | cytosol | - | none (spontaneous) | -
rxn05229: NCAIR synthetase and NCAIR mutase | AIR + H2CO3 + ATP → H+ + ADP + 5'-Phosphoribosyl-4-carboxy-5-aminoimidazole + Phosphate | cytosol | - | peg_3638 and peg_3637 | -
rxn02187: 2-Acetolactate methylmutase | ALCTT ⇌ 2-Oxo-3-hydroxyisovalerate | cytosol | 5.4.99.3 | peg_4453 | -
rxn05293: MECDPDH | H+ + NADH + 2-C-methyl-D-erythritol2-4-cyclodiphosphate → 1-Hydroxy-2-methyl-2-butenyl 4-diphosphate + H2O + NAD | cytosol | - | peg_1300 | -
rxn05063: carbamate hydro-lyase | H2O + Cyanate → Carbamate | cytosol | 4.2.1.104 | peg_106 | -
rxn05294: DNA synthesis | 0.6692 dGTP + 0.6684 dCTP + 0.884 dATP + 0.8807 TTP ⇌ DNA + 3.1023 PPi | cytosol | - | peg_2298 or peg_4 or peg_3521 or peg_3545 or peg_1322 or peg_1 or peg_1062 or peg_2 or peg_1081 or peg_2906 or peg_518 or peg_1236 or peg_3537 or peg_3417 or peg_3773 or peg_992 or peg_272 or peg_2685 or peg_4145 or peg_3772 or peg_4421 or peg_4542 or peg_1072 or peg_656 or peg_3529 or peg_3426 or peg_3669 or peg_3801 | -
rxn05295: mRNA synthesis | 0.6331 UTP + 0.7706 ATP + 0.9496 GTP + 0.5853 CTP ⇌ mRNA + 2.9386 PPi | cytosol | - | peg_3795 and peg_4611 and peg_4682 and peg_2662 and peg_4487 and peg_416 and peg_3184 and peg_417 and peg_1194 and peg_4317 and peg_3802 | -
rxn05247: FACOAL140(ISO) | H+ + fa1 + ATP + CoA → fa1coa + AMP + PPi | cytosol | 6.2.1.3 | peg_4299 or peg_729 or peg_2018 or peg_3503 | -
rxn05248: FACOAL150(anteiso) | H+ + ATP + CoA + fa4 → fa4coa + AMP + PPi | cytosol | 6.2.1.3 | peg_4299 or peg_729 or peg_2018 or peg_3503 | -
rxn05249: FACOAL150(ISO) | H+ + ATP + CoA + fa3 → fa3coa + AMP + PPi | cytosol | 6.2.1.3 | peg_4299 or peg_729 or peg_2018 or peg_3503 | -
rxn05250: FACOAL160(ISO) | H+ + fa6 + ATP + CoA → AMP + PPi + fa6coa | cytosol | 6.2.1.3 | peg_4299 or peg_729 or peg_2018 or peg_3503 | -
rxn05251: FACOAL170(anteiso) | H+ + ATP + CoA + fa12 → fa12coa + AMP + PPi | cytosol | 6.2.1.3 | peg_4299 or peg_729 or peg_2018 or peg_3503 | -
rxn05252: FACOAL170(ISO) | H+ + fa11 + ATP + CoA → fa11coa + AMP + PPi | cytosol | 6.2.1.3 | peg_4299 or peg_729 or peg_2018 or peg_3503 | -
rxn03931 | H2O + DKDI → H+ + DKH | cytosol | 3.7.1.- | peg_1707 | -
rxn03932: ATP:5-dehydro-2-deoxy-D-gluconate 6-phosphotransferase | ATP + DKH ⇌ ADP + DKHP | cytosol | - | peg_1701 and peg_1703 | -
rxn09240: Sulfate adenyltransferase | ATP + H2O + GTP + Sulfate ⇌ GDP + PPi + Phosphate + APS | cytosol | - | peg_679 and peg_678 | -
rxn05256: APSPTi | trdrd + APS → Sulfite + trdox + AMP | cytosol | 1.8.4.10 | peg_674 | -
rxn10014: acyl-CoA dehydrogenase (tetradecanoyl-CoA) | H+ + NADH + (2E)-Tetradecenoyl-CoA → Myristoyl-CoA + NAD | cytosol | - | peg_1128 | -
rxn10013: acyl-CoA dehydrogenase (dodecanoyl-CoA) | H+ + NADH + (2E)-Dodecenoyl-CoA → Lauroyl-CoA + NAD | cytosol | - | peg_1128 | -
rxn10012: acyl-CoA dehydrogenase (decanoyl-CoA) | H+ + (2E)-Decenoyl-CoA + NADH → Decanoyl-CoA + NAD | cytosol | - | peg_1128 | -
rxn10011: acyl-CoA dehydrogenase (octanoyl-CoA) | (2E)-Octenoyl-CoA + H+ + NADH → Octanoyl-CoA + NAD | cytosol | - | peg_1128 | -
rxn12638: aminopeptidase | H2O + gly-pro-L → H+ + L-Proline + Glycine | cytosol | - | peg_3124 or peg_1175 or peg_640 or peg_1658 or peg_4270 | -
rxn05732: acyl-CoA dehydrogenase (hexadecanoyl-CoA) | H+ + NADH + (2E)-Hexadecenoyl-CoA → Palmitoyl-CoA + NAD | cytosol | - | peg_1128 | -
rxn05734: aldehyde dehydrogenase (glyoxylate, NAD) | H2O + Glyoxalate + NAD ⇌ 2 H+ + NADH + Oxalate | cytosol | - | peg_135 | -
rxn02898: O-Succinylbenzoyl-CoA 1,4-dihydroxy-2-naphthoate-lyase | Succinylbenzoyl-CoA → 1-4-Dihydroxy-2-naphthoate + CoA | cytosol | 4.1.3.36 | peg_2927 | -
rxn09296: hydrogen peroxide reductase (thioredoxin) | trdrd + H2O2 → 2 H2O + trdox | cytosol | 1.11.1.- | peg_4449 | -
rxn01103: 3-Phospho-D-glyceroyl phosphate phosphohydrolase | 1,3-Bisphospho-D-glycerate + H2O → 2 H+ + Phosphate + 3-Phosphoglycerate | cytosol | 3.6.1.7 | peg_1688 | -
rxn10052: adenylate kinase (Inorganic triphosphate) | H+ + Triphosphate + AMP ⇌ ADP + PPi | cytosol | - | peg_3664 | -
rxn03991: nitric oxide, NADPH2:oxygen oxidoreductase | 2 NO + NADPH + 2 O2 ⇌ H+ + 2 Nitrate + NADP | cytosol | 1.14.12.17 | peg_3140 | -
rxn00574 | 2 H+ + Nitrate → Nitrite + H2O | cytosol | - | none (spontaneous) | -
rxn03990: nitric oxide, NAD(P)H2:oxygen oxidoreductase | 2 NO + NADH + 2 O2 ⇌ H+ + 2 Nitrate + NAD | cytosol | 1.14.12.17 | peg_3140 | -
rxn05937: Ferredoxin:NADP+ oxidoreductase | Reducedferredoxin + H+ + NADP ⇌ NADPH + Oxidizedferredoxin | cytosol | 1.18.1.2 | peg_4552 | -
rxn12224: 2-octaprenyl-6-methoxyphenol hydroxylase | 2-Octaprenyl-6-methoxyphenol + O2 → H2O + 2-Octaprenyl-6-methoxy-1,4-benzoquinone | cytosol | - | peg_3436 | -
rxn05557: iron (III) dicitrate transport via ABC system | 2 Citrate [extracellular space] + ATP [cytosol] + H2O [cytosol] + fe3 [extracellular space] → H+ [cytosol] + ADP [cytosol] + fe3 [cytosol] + Phosphate [cytosol] + 2 Citrate [cytosol] | several | - | peg_4237 and peg_4238 and peg_4240 and peg_4241 | -
rxn00973: citrate hydro-lyase | Citrate ⇌ Isocitrate | cytosol | 4.2.1.3 | peg_3455 or peg_2295 | -
rxn02268: (S)-2-methylbutanoyl-CoA:oxygen 2,3-oxidoreductase | 2 2-Methylbutyryl-CoA + O2 → 2 Tiglyl-CoA + 2 H2O | cytosol | 1.3.99.2 | peg_1128 | -
rxn08808: Lysophospholipase L1 (2-acylglycerophosphoethanolamine, n-C18:0) (periplasm) | H+ + H2O + L-2-Lysophosphatidylethanolamine → ocdca + Glycerophosphoethanolamine | cytosol | 3.1.1.5 | peg_4404 | -
rxn00950: Cystathionine L-homocysteine-lyase (deaminating) | Cystathionine + H2O → Homocysteine + NH3 + Pyruvate | cytosol | 4.4.1.8 | peg_3765 | -
rxn00953: L-Serine hydro-lyase (adding homocysteine) | Homocysteine + L-Serine ⇌ Cystathionine + H2O | cytosol | 4.2.1.22 | peg_500 | -
rxn06673: Acetyl-CoA:carbon-dioxide ligase (ADP-forming) | Carboxybiotin-carboxyl-carrier protein + Acetyl-CoA ⇌ Malonyl-CoA + Holo-[carboxylase] | cytosol | 6.4.1.2 | peg_3025 and peg_657 | -
rxn06672: biotin-carboxyl-carrier-protein:carbon-dioxide ligase (ADP-forming) | H2CO3 + ATP + Holo-[carboxylase] ⇌ H+ + ADP + Carboxybiotin-carboxyl-carrier protein + Phosphate | cytosol | 6.3.4.14 | peg_4105 or peg_3890 or peg_3889 or peg_4517 | -